KBase model GCF_000014465.1: D-Glutamine and D-glutamate metabolism
Organism: Levilactobacillus brevis ATCC 367
3 reactions and 3 genes.
The model file names no subsystems; reactions are grouped by the subsystem or pathway that their identifiers have in BiGG, VMH, KEGG or MetaCyc, so a group may be only a fragment of its pathway.

1. UDP-N-acetylmuramate:L-alanine ligase (ADP-forming) (rxn02286_c0), EC 6.3.2.8
   ATP + L-Alanine + UDP-MurNAc -> ADP + Phosphate + H+ + UDP-N-acetylmuramoyl-L-alanine  (cytosol)
   Genes: LVIS_RS16645

2. UDP-N-acetylmuramoyl-L-alanine:D-glutamate ligase(ADP-forming) (rxn02008_c0), EC 6.3.2.9
   ATP + D-Glutamate + UDP-N-acetylmuramoyl-L-alanine -> ADP + Phosphate + H+ + UDP-N-acetylmuramoyl-L-alanyl-D-glutamate  (cytosol)
   Genes: LVIS_RS18610

3. glutamate racemase (rxn00193_c0), EC 5.1.1.3
   L-Glutamate <-> D-Glutamate  (cytosol)
   Genes: LVIS_RS17450